One subsystem of AUG15_reduced_model_CF_WT_P6_Bio143 (LewisLabUCSD/iCHO3K), a genome-scale metabolic model of an organism or community that the file does not name: 23 reactions and 46 genes.

- h2o + NADH → (R)-Nadhx(2-) in the mitochondrion. glyceraldehyde-3-phosphate dehydrogenase (NADH Repair), encoded by Gapdh.
- (R)-Nadhx(2-) → (6s)-6-beta-hydroxy-1,4,5,6-tetrahydronicotinamide-adenine dinucleotide in the mitochondrion. NAD(P)h_x epimerase, encoded by Naxe.
- atp c10h12n5o13p3 + (6s)-6-beta-hydroxy-1,4,5,6-tetrahydronicotinamide-adenine dinucleotide → H+ + NADH + adp c10h12n5o10p2 + phosphate in the mitochondrion. NAD(P)h_x dehydratase, encoded by Naxd.
- h2o + NADPH → (R)-Nadphx in the mitochondrion. glyceraldehyde-3-phosphate dehydrogenase (NADPH Repair), encoded by Gapdh.
- (R)-Nadphx → (S)-Nadphx in the mitochondrion. NAD(P)h_x epimerase, encoded by Naxe.
- atp c10h12n5o13p3 + (S)-Nadphx → H+ + NADPH + adp c10h12n5o10p2 + phosphate in the mitochondrion. NAD(P)h_x dehydratase, encoded by Naxd.
- NAD+ + atp c10h12n5o13p3 → H+ + NADP+ + adp c10h12n5o10p2 in the mitochondrion. NAD kinase, mitochondrial (EC 2.7.1.23), encoded by Nadk2.
- h2o [mitochondrion] + NAD+ [mitochondrion] ⇌ H+ [mitochondrion] + adpribose c15h21n5o14p2 [cytosol] + nicotinamide [mitochondrion]. BiGGRxn71, encoded by Sirt4 or Sirt7 or Sirt3 or Sirt1 or Acer3 or Sirt5 or Sirt2 or Naaa.
- h2o + NADP+ ⇌ NAD+ + phosphate in the mitochondrion. BiGGRxn72, encoded by Ctdspl2 or Inpp5f or LOC100758638 or Ptpdc1 or Pxylp1 or Sgpp2 or Sacm1l or Fig4 or Plpp6 or LOC107977536 or LOC107977589.
- h2o + NADP+ → NAD+ + phosphate in the cytosol. Acid Phosphatase, encoded by Noct or Acp3.
- NAD+ + protein-l-arginine → H+ + protein-omega-n-(adenosine-5'-diphosphate-d-ribosyl)-l-arginine + nicotinamide in the cytosol. NAD+:Protein-L-Arginine ADP-D-Ribosyltransferase, encoded by Sirt6 or Art4 or Art1 or Art5.
- H+ + 5-phospho-alpha-d-ribose 1-diphosphate + nicotinamide → diphosphate + nmn c11h14n2o8p in the cytosol. NMN synthetase (EC 2.4.2.12), encoded by Nampt.
- phosphate + n ribosylnicotinamide c11h15n2o5 ⇌ H+ + alpha-d-ribose 1-phosphate + nicotinamide in the cytosol. purine-nucleoside phosphorylase (EC 2.4.2, 2.4.2.1), encoded by Pnp.
- H+ + alpha-d-ribose 1-phosphate + nicotinate → phosphate + nicotinate d-ribonucleoside in the cytosol. nucleotide phosphatase (EC 2.4.2.1), encoded by Pnp.
- atp c10h12n5o13p3 + nicotinate d-ribonucleoside → H+ + adp c10h12n5o10p2 + nicotinate d-ribonucleotide in the cytosol. Nicotinate D-Ribonucleoside Kinase (EC 2.7.1.173), no gene assigned.
- atp c10h12n5o13p3 + h2o + 5-phospho-alpha-d-ribose 1-diphosphate + nicotinate ⇌ diphosphate + phosphate + adp c10h12n5o10p2 + nicotinate d-ribonucleotide in the cytosol. nicotinate phosphoribosyltransferase, encoded by Naprt.
- atp c10h12n5o13p3 + H+ + nicotinate d-ribonucleotide → diphosphate + deamino-nad+ in the cytosol. Nicotinate-Nucleotide Adenylyltransferase (EC 2.7.7.1, 2.7.7.18), encoded by Nmnat3 or Nmnat2 or Nmnat2 or Nmnat1.
- atp c10h12n5o13p3 + h2o + l-glutamine + deamino-nad+ → amp c10h12n5o7p + H+ + diphosphate + l-glutamate(1-) + NAD+ in the cytosol. NAD synthase (glutamine-hydrolysing) (EC 6.3.5.1), encoded by Nadsyn1.
- h2o + nicotinate d-ribonucleotide → phosphate + nicotinate d-ribonucleoside in the cytosol. Nicotinate D-Ribonucleotide Phosphohydrolase (EC 3.1.3.-, 3.1.3.5), encoded by Nt5e or Nt5c2 or Nt5c1a or Nt5c or Nt5c1b or Nt5c3a.
- atp c10h12n5o13p3 + NAD+ → H+ + NADP+ + adp c10h12n5o10p2 in the cytosol. NAD kinase (EC 2.7.1.23), encoded by Nadk.
- H+ + atp c10h12n5o13p3 + nmn c11h14n2o8p → diphosphate + NAD+ in the nucleus. nicotinamide-nucleotide adenylyltransferase (EC 2.7.7.1, 2.7.7.18), encoded by Nmnat1 or Nmnat2.
- 2 H+ + 5-phospho-alpha-d-ribose 1-diphosphate + quinolinic acid → diphosphate + co2 + nicotinate d-ribonucleotide in the cytosol. nicotinate-nucleotide diphosphorylase (carboxylating) (EC 2.4.2.19), encoded by Qprt.
- atp c10h12n5o13p3 + n ribosylnicotinamide c11h15n2o5 → H+ + adp c10h12n5o10p2 + nmn c11h14n2o8p in the cytosol. ribosylnicotinamide kinase (EC 2.7.1.22), encoded by LOC100751894 or Nmrk2.

Subsystem: NAD METABOLISM